Glutathione metabolism in Escherichia coli P0299438 9
Subsystem of AGORA2 Escherichia coli P0299438 9, a genome-scale metabolic model of Escherichia coli P0299438 9, version 2.01. It holds 8 reactions and 13 genes.

- L-3-Cyanoalanine + L-glutamate + H+ <-> gamma-Glutamyl-beta-cyanoalanine + H2O in the cytosol. (5-Glutamyl)-peptide:amino-acid 5-glutamyltransferase (EC 2.3.2.2), encoded by ECP02994389_RS18270. MetaNetX MNXR74185.
- L-3-Cyanoalanine + L-glutamate + 2 H+ -> gamma-Glutamyl-3-aminopropiononitrile + CO2 + H2O in the cytosol. (5-Glutamyl)-peptide:amino-acid 5-glutamyltransferase (EC 2.3.2.2), encoded by ECP02994389_RS18270. MetaNetX MNXR79647.
- L-cysteinylglycine + H2O -> L-cysteine + Glycine in the cytosol. Alanyl Aminopeptidase (Cys-Gly) (EC 3.4.11.1, 3.4.11.2, 3.4.11.23, 3.4.13.-, 3.4.13.18), encoded by ECP02994389_RS00795 or ECP02994389_RS22840 or ECP02994389_RS12855 or ECP02994389_RS05445 or ECP02994389_RS01490 or ECP02994389_RS04870 or ECP02994389_RS13560 or (ECP02994389_RS04870 or ECP02994389_RS23185). Rhea 28786; KEGG R00899; MetaNetX MNXR95828.
- ATP + L-cysteine + L-glutamate -> ADP + gamma-L-Glutamyl-L-cysteine + H+ + phosphate in the cytosol. Gamma-Glutamylcysteine Synthetase (EC 6.3.2.2), encoded by ECP02994389_RS14255. Rhea 13288; KEGG R00894; MetaNetX MNXR100074.
- ATP + gamma-L-Glutamyl-L-cysteine + Glycine -> ADP + Reduced glutathione + H+ + phosphate in the cytosol. Glutathione Synthetase (EC 6.3.2.3), encoded by ECP02994389_RS15675. Rhea 13560; KEGG R00497; MetaNetX MNXR100450.
- 2 Reduced glutathione + Hydrogen peroxide -> Oxidized glutathione + 2 H2O in the cytosol. Glutathione Peroxidase (EC 1.11.1.9), encoded by ECP02994389_RS09495. MetaNetX MNXR2828.
- 2 Reduced glutathione + NADP+ <-> Oxidized glutathione + H+ + NADPH in the cytosol. glutathione disulfide reductase (EC 1.8.1.7), encoded by ECP02994389_RS18545. MetaNetX MNXR2826.
- L-cysteinylglycine + L-glutamate -> Reduced glutathione + H2O in the cytosol. Gamma-glutamyltransferase (EC 2.3.2.2), encoded by ECP02994389_RS18270. MetaNetX MNXR31648.